polyhydroxybutanoate biosynthesis in an organism or community that the file does not name
Subsystem of R_bromii_L263 (cumbof/muODE), a genome-scale metabolic model of an organism or community that the file does not name. It holds 21 reactions and 2 genes.

reaction | equation | compartment | EC | gene rule | PMID
Succinyl-CoA:acetyl-CoA C-acyltransferase | CoA + 3-Oxoadipyl-CoA => Acetyl-CoA + Succinyl-CoA | cytosol | 2.3.1.16, 2.3.1.9 | NZ_DS480316_1_36 | -
Acetyl-CoA:acetyl-CoA C-acetyltransferase | 2 Acetyl-CoA <=> CoA + Acetoacetyl-CoA | cytosol | 2.3.1.16, 2.3.1.9 | NZ_DS480316_1_36 | -
(S)-3-Hydroxybutanoyl-CoA:NADP+ oxidoreductase | 2 H+ + NADPH + Acetoacetyl-CoA => NADP + 3-Hydroxybutanoyl-CoA | cytosol | 1.1.1.157 | NZ_DS480316_1_38 | -
acetyl-CoA:propanoyl-CoA 2-C-acetyltransferase | Acetyl-CoA + Propionyl-CoA <=> CoA + 2-Methylacetoacetyl-CoA | cytosol | 2.3.1.16, 2.3.1.9 | NZ_DS480316_1_36 | -
butanoyl-CoA:acetyl-CoA C-butanoyltransferase | Acetyl-CoA + Butyryl-CoA <=> CoA + 3-Oxohexanoyl-CoA | cytosol | 2.3.1.16, 2.3.1.9 | NZ_DS480316_1_36 | -
Octanoyl-CoA:acetyl-CoA C-acyltransferase | Acetyl-CoA + Octanoyl-CoA <=> CoA + 3-Oxodecanoyl-CoA | cytosol | 2.3.1.16, 2.3.1.9 | NZ_DS480316_1_36 | -
myristoyl-CoA:acetylCoA C-myristoyltransferase | Acetyl-CoA + Myristoyl-CoA <=> CoA + 3-Oxopalmitoyl-CoA | cytosol | 2.3.1.16, 2.3.1.9 | NZ_DS480316_1_36 | -
Decanoyl-CoA:acetyl-CoA C-acyltransferase | Acetyl-CoA + Decanoyl-CoA <=> CoA + 3-Oxododecanoyl-CoA | cytosol | 2.3.1.16, 2.3.1.9 | NZ_DS480316_1_36 | -
Hexanoyl-CoA:acetyl-CoA C-acyltransferase | Acetyl-CoA + Hexanoyl-CoA <=> CoA + 3-Oxooctanoyl-CoA | cytosol | 2.3.1.16, 2.3.1.9 | NZ_DS480316_1_36 | -
rxn03796 | CoA + Benzoyl acetyl-CoA <=> H+ + Acetyl-CoA + Benzoyl-CoA | cytosol | 2.3.1.16, 2.3.1.9 | NZ_DS480316_1_36 | -
Acyl-CoA:acetyl-CoA C-acyltransferase | Acetyl-CoA + Acyl-CoA <=> CoA + 3-Oxoacyl-CoA | cytosol | 2.3.1.16, 2.3.1.9 | NZ_DS480316_1_36 | -
Lauroyl-CoA:acetyl-CoA C-acyltransferase | Acetyl-CoA + Lauroyl-CoA <=> CoA + 3-Oxotetradecanoyl-CoA | cytosol | 2.3.1.16, 2.3.1.9 | NZ_DS480316_1_36 | -
rxn07681 | Acetyl-CoA + OPC6-CoA <=> CoA + 3-Oxo-OPC8-CoA | cytosol | 2.3.1.16, 2.3.1.9 | NZ_DS480316_1_36 | -
rxn07685 | Acetyl-CoA + OPC4-CoA <=> CoA + 3-Oxo-OPC6-CoA | cytosol | 2.3.1.16, 2.3.1.9 | NZ_DS480316_1_36 | -
rxn07689 | Acetyl-CoA + (+)-7-Isojasmonic acid CoA <=> CoA + 3-Oxo-OPC4-CoA | cytosol | 2.3.1.16, 2.3.1.9 | NZ_DS480316_1_36 | -
rxn07727 | Acetyl-CoA + (4Z,7Z,10Z,13Z,16Z,19Z)-Docosahexaenoyl-CoA <=> CoA + (6Z,9Z,12Z,15Z,18Z,21Z)-3-Oxotetracosahexa-6,9,12,15,18,21-enoyl-CoA | cytosol | 2.3.1.16, 2.3.1.9 | NZ_DS480316_1_36 | -
rxn07743 | Acetyl-CoA + (4Z,7Z,10Z,13Z,16Z)-Docosapentaenoyl-CoA <=> CoA + (6Z,9Z,12Z,15Z,18Z)-3-Oxotetracosapenta-6,9,12,15,18-enoyl-CoA | cytosol | 2.3.1.16, 2.3.1.9 | NZ_DS480316_1_36 | -
7-methyl-3-oxo-6-octenoyl-CoA:acetyl-CoA C-acyltransferase | CoA + 7-Methyl-3-oxo-6-octenoyl-CoA <=> Acetyl-CoA + 5-Methylhex-4-enoyl-CoA | cytosol | 2.3.1.16, 2.3.1.9 | NZ_DS480316_1_36 | -
3-methylcrotonyl-CoA:acetyl-CoA C-acyltransferase | CoA + 5-Methyl-3-oxo-4-hexenoyl-CoA <=> H+ + Acetyl-CoA + Dimethylacryloyl-CoA | cytosol | 2.3.1.16, 2.3.1.9 | NZ_DS480316_1_36 | -
acetyl-CoA C-acyltransferase, putative / 3-ketoacyl-CoA thiolase, putative | CoA + 3alpha,7alpha-Dihydroxy-5beta-24-oxocholestanoyl-CoA => Propionyl-CoA + Chenodeoxyglycocholoyl-CoA | cytosol | 2.3.1.16, 2.3.1.9 | NZ_DS480316_1_36 | -
3-ketoacyl-CoA thiolase | CoA + 3-Oxostearoyl-CoA => H+ + Acetyl-CoA + Palmitoyl-CoA | cytosol | 2.3.1.16, 2.3.1.9 | NZ_DS480316_1_36 | -